One subsystem of Path2Models BMID000000141005, a genome-scale metabolic model of Pseudoxanthomonas spadix (strain BD-a59): 21 reactions and 32 genes.
The model assigns no subsystems; reactions are grouped by the KEGG pathway of their KEGG reaction, so a group may be only a fragment of its pathway. Arrows are two-way because the pipeline did not curate directions.

1. pyruvate:pyruvate acetaldehydetransferase (decarboxylating), EC 2.2.1.6, 4.1.3.18
   H(+) + 2 pyruvate <-> CO(2) + 2-acetyllactate  (intracellular)
   Genes: DSC_13695 or DSC_13700 or MetaCyc_GH5V_2578_MONOMER or MetaCyc_GH5V_2579_MONOMER

2. 2,3-Dihydroxy-3-methylbutanoate:NADP+ oxidoreductase (isomerizing), EC 1.1.1.86
   H(+) + 2-acetyllactate + NADPH <-> NADP(+) + 2,3-dihydroxy-3-methylbutanoate  (intracellular)
   Genes: DSC_13690 or MetaCyc_GH5V_2577_MONOMER

3. 2,3-Dihydroxy-3-methylbutanoate hydro-lyase, EC 4.2.1.9
   2,3-dihydroxy-3-methylbutanoate <-> H2O + 3-methyl-2-oxobutanoate  (intracellular)
   Genes: DSC_01205 or MetaCyc_GH5V_44_MONOMER

4. L-Valine:2-oxoglutarate aminotransferase, EC 2.6.1.42, 2.6.1.6
   3-methyl-2-oxobutanoate + L-glutamate <-> L-valine zwitterion + 2-oxoglutarate  (intracellular)
   Genes: DSC_12995 or DSC_00160 or DSC_09715 or MetaCyc_GH5V_2438_MONOMER

5. 5,10-Methylenetetrahydrofolate:3-methyl-2-oxobutanoate hydroxymethyltransferase, EC 2.1.2.11
   (6R)-5,10-methylenetetrahydrofolate + H2O + 3-methyl-2-oxobutanoate <-> (6S)-5,6,7,8-tetrahydrofolate + 2-dehydropantoate  (intracellular)
   Genes: DSC_06865 or MetaCyc_GH5V_1184_MONOMER

6. (R)-Pantoate:NADP+ 2-oxidoreductase, EC 1.1.1.169
   H(+) + NADPH + 2-dehydropantoate <-> NADP(+) + (R)-pantoate  (intracellular)
   Genes: DSC_00495 or DSC_00930 or MetaCyc_GH5V_3098_MONOMER or MetaCyc_GH5V_3191_MONOMER

7. (R)-Pantoate:beta-alanine ligase (AMP-forming), EC 6.3.2.1
   H(+) + diphosphate(3-) + AMP + (R)-pantothenate <-> beta-alanine zwitterion + ATP + (R)-pantoate  (intracellular)
   Genes: DSC_06870 or MetaCyc_GH5V_1185_MONOMER

8. L-aspartate 1-carboxy-lyase (beta-alanine-forming), EC 4.1.1.11, 4.1.1.15
   H(+) + L-aspartate(1-) <-> CO(2) + beta-alanine zwitterion  (intracellular)
   Genes: DSC_06875 or MetaCyc_GH5V_1186_MONOMER

9. Pantothenate amidohydrolase, EC 3.5.1.22
   H2O + (R)-pantothenate <-> beta-alanine zwitterion + (R)-pantoate  (intracellular)
   Genes: DSC_06870

10. (R)-4-phosphopantoate:beta-alanine ligase (AMP-forming), EC 6.3.2.36
   H(+) + diphosphate(3-) + AMP + (R)-4'-phosphopantothenate <-> beta-alanine zwitterion + (R)-4-phosphonatopantoate + ATP  (intracellular)
   Genes: MetaCyc_GH5V_3012_MONOMER

11. N-[(R)-4'-Phosphopantothenoyl]-L-cysteine carboxy-lyase, EC 4.1.1.36
   H(+) + N-[(R)-4-phosphonatopantothenoyl]-L-cysteinate <-> CO(2) + D-pantetheine 4'-phosphate  (intracellular)
   Genes: DSC_00065 or MetaCyc_GH5V_3012_MONOMER

12. ATP:pantothenate 4'-phosphotransferase, EC 2.7.1.33, 2.7.1.34
   H(+) + D-pantetheine 4'-phosphate + ADP <-> pantetheine + ATP  (intracellular)
   Genes: DSC_15750

13. ATP:pantetheine-4'-phosphate adenylyltransferase, EC 2.7.7.3
   H(+) + ATP + D-pantetheine 4'-phosphate <-> diphosphate(3-) + 3'-dephospho-CoA(2-)  (intracellular)
   Genes: DSC_06350 or MetaCyc_GH5V_1078_MONOMER

14. ATP:dephospho-CoA 3'-phosphotransferase, EC 2.7.1.24
   H(+) + CoA + ADP <-> ATP + 3'-dephospho-CoA(2-)  (intracellular)
   Genes: DSC_03505 or MetaCyc_GH5V_505_MONOMER

15. Dephospho-CoA nucleotidohydrolase, EC 3.6.1.9
   H2O + 3'-dephospho-CoA(2-) <-> 2 H(+) + AMP + D-pantetheine 4'-phosphate  (intracellular)
   Genes: DSC_06350

16. [Acyl-carrier-protein] 4'-pantetheine-phosphohydrolase, EC 3.1.4.14
   H2O + holo-[acyl-carrier protein] <-> apo-[acyl-carrier protein] + D-pantetheine 4'-phosphate  (intracellular)

17. CoA:apo-[acyl-carrier-protein] pantetheinephosphotransferase, EC 2.7.8.-, 2.7.8.7
   CoA + apo-[acyl-carrier protein] <-> adenosine 3',5'-bisphosphate + holo-[acyl-carrier protein]  (intracellular)
   Genes: DSC_01280 or MetaCyc_GH5V_59_MONOMER

18. (R)-4'-Phosphopantothenate:L-cysteine ligase, EC 6.3.2.5
   H(+) + diphosphate(3-) + AMP + N-[(R)-4-phosphonatopantothenoyl]-L-cysteinate <-> ATP + (R)-4'-phosphopantothenate + L-cysteine zwitterion  (intracellular)
   Genes: DSC_00065

19. (R)-4'-Phosphopantothenate:L-cysteine ligase, EC 6.3.2.5
   (R)-4'-phosphopantothenate + L-cysteine zwitterion + CTP(3-) <-> H(+) + diphosphate(3-) + CMP + N-[(R)-4-phosphonatopantothenoyl]-L-cysteinate  (intracellular)
   Genes: DSC_00065 or MetaCyc_GH5V_3012_MONOMER

20. ATP:pantothenate 4'-phosphotransferase, EC 2.7.1.33
   H(+) + N-[(R)-4-phosphonatopantothenoyl]-L-cysteinate + ADP <-> ATP + N-[(R)-pantothenoyl]-L-cysteinate  (intracellular)
   Genes: DSC_15750

21. ATP:pantothenate 4'-phosphotransferase, EC 2.7.1.33
   H(+) + (R)-4'-phosphopantothenate + ADP <-> ATP + (R)-pantothenate  (intracellular)
   Genes: DSC_15750 or MetaCyc_GH5V_2991_MONOMER

Genes: DSC_12995, DSC_00160, DSC_09715, MetaCyc_GH5V_2438_MONOMER, DSC_01205, MetaCyc_GH5V_44_MONOMER, DSC_13695, DSC_13700, MetaCyc_GH5V_2578_MONOMER, MetaCyc_GH5V_2579_MONOMER, DSC_06870, MetaCyc_GH5V_1185_MONOMER, DSC_06875, MetaCyc_GH5V_1186_MONOMER, DSC_03505, MetaCyc_GH5V_505_MONOMER, DSC_15750, DSC_00065, MetaCyc_GH5V_3012_MONOMER, MetaCyc_GH5V_2991_MONOMER, DSC_00495, DSC_00930, MetaCyc_GH5V_3098_MONOMER, MetaCyc_GH5V_3191_MONOMER, DSC_06865, MetaCyc_GH5V_1184_MONOMER, DSC_13690, MetaCyc_GH5V_2577_MONOMER, DSC_06350, MetaCyc_GH5V_1078_MONOMER, DSC_01280, MetaCyc_GH5V_59_MONOMER

Subsystem: Pantothenate and CoA biosynthesis